A KEGG organism pathway
Organism: Chlamydia trachomatis L2/25667R (Prokaryotes > Bacteria > Chlamydiota > Chlamydia)
Projected from a reference pathway through KEGG orthologs, so not all of it need apply to this organism.
Only part of this genome's gene assignments is listed here.

Reaction sequence 1 (genes listed for only part of it)
1) GTP => 2,5-Diamino-6-(5-phospho-D-ribosylamino)pyrimidin-4(3H)-one. GTP + 4 H2O <=> Formate + 2,5-Diamino-6-(5-phospho-D-ribosylamino)pyrimidin-4(3H)-one + 2 Orthophosphate (R00425, EC 3.5.4.25). Catalysed by 3,4-dihydroxy 2-butanone 4-phosphate synthase / GTP cyclohydrolase II: L225667R_00773.
2) 2,5-Diamino-6-(5-phospho-D-ribosylamino)pyrimidin-4(3H)-one => 5-Amino-6-(5'-phosphoribosylamino)uracil. 2,5-Diamino-6-(5-phospho-D-ribosylamino)pyrimidin-4(3H)-one + H2O <=> 5-Amino-6-(5'-phosphoribosylamino)uracil + Ammonia (R03459, EC 3.5.4.26). Catalysed by diaminohydroxyphosphoribosylaminopyrimidine deaminase / 5-amino-6-(5-phosphoribosylamino)uracil reductase: L225667R_00772.
3) 5-Amino-6-(5'-phosphoribosylamino)uracil => 5-Amino-6-(5'-phospho-D-ribitylamino)uracil. 5-Amino-6-(5'-phospho-D-ribitylamino)uracil + NADP+ <=> 5-Amino-6-(5'-phosphoribosylamino)uracil + NADPH + H+ (R03458, EC 1.1.1.193). Catalysed by diaminohydroxyphosphoribosylaminopyrimidine deaminase / 5-amino-6-(5-phosphoribosylamino)uracil reductase: L225667R_00772.
4) 5-Amino-6-(5'-phospho-D-ribitylamino)uracil => 5-Amino-6-(1-D-ribitylamino)uracil. Reaction R07280.
5) New starting compound: D-Ribulose 5-phosphate => L-3,4-Dihydroxybutan-2-one 4-phosphate. D-Ribulose 5-phosphate <=> L-3,4-Dihydroxybutan-2-one 4-phosphate + Formate (R07281, EC 4.1.99.12). Catalysed by 3,4-dihydroxy 2-butanone 4-phosphate synthase / GTP cyclohydrolase II: L225667R_00773.
6) 5-Amino-6-(1-D-ribitylamino)uracil + L-3,4-Dihydroxybutan-2-one 4-phosphate => 6,7-Dimethyl-8-(D-ribityl)lumazine. 5-Amino-6-(1-D-ribitylamino)uracil + L-3,4-Dihydroxybutan-2-one 4-phosphate <=> 6,7-Dimethyl-8-(D-ribityl)lumazine + 2 H2O + Orthophosphate (R04457, EC 2.5.1.78). Catalysed by 6,7-dimethyl-8-ribityllumazine synthase: L225667R_00774.
7) 6,7-Dimethyl-8-(D-ribityl)lumazine => Riboflavin. 2 6,7-Dimethyl-8-(D-ribityl)lumazine <=> Riboflavin + 5-Amino-6-(1-D-ribitylamino)uracil (R00066, EC 2.5.1.9). Catalysed by riboflavin synthase: L225667R_00421.
8) Riboflavin => FMN. ATP + Riboflavin <=> ADP + FMN (R00549, EC 2.7.1.26). Catalysed by riboflavin kinase / FMN adenylyltransferase: L225667R_00094.
9) FMN => FAD. ATP + FMN <=> Diphosphate + FAD (R00161, EC 2.7.7.2). Catalysed by riboflavin kinase / FMN adenylyltransferase: L225667R_00094.

Further reactions
- Dimethylallyl phosphate + Reduced FMN => Prenylated FMNH2. Dimethylallyl phosphate + Reduced FMN <=> Prenylated FMNH2 + Orthophosphate (R11225, EC 2.5.1.129). Catalysed by flavin prenyltransferase: L225667R_00224.

The pathway described above: Riboflavin metabolism - Chlamydia trachomatis L2/25667R
KEGG pathway ctrr00740
Class: Metabolism > Metabolism of cofactors and vitamins
